# Fatty acid metabolism - Virgibacillus sp. 6R
KEGG pathway vig01212
Organism: Virgibacillus sp. 6R (Prokaryotes > Bacteria > Bacilli > Virgibacillus)
The steps and any description are KEGG's general ones. This genome's genes are matched to them by orthology.
Class: Pathway map

[Fatty acid biosynthesis, elongation (module M00083, complete in this genome)]
Step 1: Acetyl-[acyl-carrier protein] + Malonyl-[acyl-carrier protein] => Acetoacetyl-[acp]. Acetyl-[acyl-carrier protein] + Malonyl-[acyl-carrier protein] <=> Acetoacetyl-[acp] + CO2 + Acyl-carrier protein (R04355, EC 2.3.1.179). Catalysed by 3-oxoacyl-[acyl-carrier-protein] synthase II: BKP57_03630.
Step 2: Acetoacetyl-[acp] => (3R)-3-Hydroxybutanoyl-[acyl-carrier protein]. (3R)-3-Hydroxybutanoyl-[acyl-carrier protein] + NADP+ <=> Acetoacetyl-[acp] + NADPH + H+ (R04533, EC 1.1.1.100). Catalysed by 3-oxoacyl-[acyl-carrier protein] reductase: BKP57_11675, BKP57_16110, BKP57_16970, BKP57_19745, BKP57_20235.
Step 3: (3R)-3-Hydroxybutanoyl-[acyl-carrier protein] => But-2-enoyl-[acyl-carrier protein]. (3R)-3-Hydroxybutanoyl-[acyl-carrier protein] <=> But-2-enoyl-[acyl-carrier protein] + H2O (R04428, EC 4.2.1.59). Catalysed by 3-hydroxyacyl-[acyl-carrier-protein] dehydratase: BKP57_08135.
Step 4: But-2-enoyl-[acyl-carrier protein] => Butyryl-[acp]. Butyryl-[acp] + NAD+ <=> But-2-enoyl-[acyl-carrier protein] + NADH + H+ (R04429, EC 1.3.1.9). Catalysed by enoyl-[acyl-carrier protein] reductase I: BKP57_12075; enoyl-[acyl-carrier protein] reductase II: BKP57_16025. Alternatively: Butyryl-[acp] + NADP+ <=> But-2-enoyl-[acyl-carrier protein] + NADPH + H+ (R04430, EC 1.3.1.10). Catalysed by enoyl-[acyl-carrier protein] reductase I: BKP57_12075.
Step 5: Butyryl-[acp] + Malonyl-[acyl-carrier protein] => 3-Oxohexanoyl-[acp]. Butyryl-[acp] + Malonyl-[acyl-carrier protein] <=> 3-Oxohexanoyl-[acp] + CO2 + Acyl-carrier protein (R04952, EC 2.3.1.179). Catalysed by 3-oxoacyl-[acyl-carrier-protein] synthase II: BKP57_03630.
Step 6: 3-Oxohexanoyl-[acp] => (3R)-3-Hydroxyhexanoyl-[acyl-carrier protein]. (3R)-3-Hydroxyhexanoyl-[acyl-carrier protein] + NADP+ <=> 3-Oxohexanoyl-[acp] + NADPH + H+ (R04953, EC 1.1.1.100). Catalysed by 3-oxoacyl-[acyl-carrier protein] reductase: BKP57_11675, BKP57_16110, BKP57_16970, BKP57_19745, BKP57_20235.
Step 7: (3R)-3-Hydroxyhexanoyl-[acyl-carrier protein] => trans-Hex-2-enoyl-[acp]. (3R)-3-Hydroxyhexanoyl-[acyl-carrier protein] <=> trans-Hex-2-enoyl-[acp] + H2O (R04954, EC 4.2.1.59). Catalysed by 3-hydroxyacyl-[acyl-carrier-protein] dehydratase: BKP57_08135.
Step 8: trans-Hex-2-enoyl-[acp] => Hexanoyl-[acp]. Hexanoyl-[acp] + NAD+ <=> trans-Hex-2-enoyl-[acp] + NADH + H+ (R04955, EC 1.3.1.9). Catalysed by enoyl-[acyl-carrier protein] reductase I: BKP57_12075; enoyl-[acyl-carrier protein] reductase II: BKP57_16025. Alternatively: Hexanoyl-[acp] + NADP+ <=> trans-Hex-2-enoyl-[acp] + NADPH + H+ (R04956, EC 1.3.1.10). Catalysed by enoyl-[acyl-carrier protein] reductase I: BKP57_12075.
Step 9: Hexanoyl-[acp] + Malonyl-[acyl-carrier protein] => 3-Oxooctanoyl-[acp]. Hexanoyl-[acp] + Malonyl-[acyl-carrier protein] <=> 3-Oxooctanoyl-[acp] + CO2 + Acyl-carrier protein (R04957, EC 2.3.1.179). Catalysed by 3-oxoacyl-[acyl-carrier-protein] synthase II: BKP57_03630.
Step 10: 3-Oxooctanoyl-[acp] => (3R)-3-Hydroxyoctanoyl-[acyl-carrier protein]. (3R)-3-Hydroxyoctanoyl-[acyl-carrier protein] + NADP+ <=> 3-Oxooctanoyl-[acp] + NADPH + H+ (R04536, EC 1.1.1.100). Catalysed by 3-oxoacyl-[acyl-carrier protein] reductase: BKP57_11675, BKP57_16110, BKP57_16970, BKP57_19745, BKP57_20235.
Step 11: (3R)-3-Hydroxyoctanoyl-[acyl-carrier protein] => trans-Oct-2-enoyl-[acp]. (3R)-3-Hydroxyoctanoyl-[acyl-carrier protein] <=> trans-Oct-2-enoyl-[acp] + H2O (R04537, EC 4.2.1.59). Catalysed by 3-hydroxyacyl-[acyl-carrier-protein] dehydratase: BKP57_08135.
Step 12: trans-Oct-2-enoyl-[acp] => Octanoyl-[acp]. Octanoyl-[acp] + NAD+ <=> trans-Oct-2-enoyl-[acp] + NADH + H+ (R04958, EC 1.3.1.9). Catalysed by enoyl-[acyl-carrier protein] reductase I: BKP57_12075; enoyl-[acyl-carrier protein] reductase II: BKP57_16025. Alternatively: Octanoyl-[acp] + NADP+ <=> trans-Oct-2-enoyl-[acp] + NADPH + H+ (R04959, EC 1.3.1.10). Catalysed by enoyl-[acyl-carrier protein] reductase I: BKP57_12075.
Step 13: Octanoyl-[acp] + Malonyl-[acyl-carrier protein] => 3-Oxodecanoyl-[acp]. Octanoyl-[acp] + Malonyl-[acyl-carrier protein] <=> 3-Oxodecanoyl-[acp] + CO2 + Acyl-carrier protein (R04960, EC 2.3.1.179). Catalysed by 3-oxoacyl-[acyl-carrier-protein] synthase II: BKP57_03630.
Step 14: 3-Oxodecanoyl-[acp] => (3R)-3-Hydroxydecanoyl-[acyl-carrier protein]. (3R)-3-Hydroxydecanoyl-[acyl-carrier protein] + NADP+ <=> 3-Oxodecanoyl-[acp] + NADPH (R04534, EC 1.1.1.100). Catalysed by 3-oxoacyl-[acyl-carrier protein] reductase: BKP57_11675, BKP57_16110, BKP57_16970, BKP57_19745, BKP57_20235.
Step 15: (3R)-3-Hydroxydecanoyl-[acyl-carrier protein] => trans-Dec-2-enoyl-[acp]. (3R)-3-Hydroxydecanoyl-[acyl-carrier protein] <=> trans-Dec-2-enoyl-[acp] + H2O (R04535, EC 4.2.1.59). Catalysed by 3-hydroxyacyl-[acyl-carrier-protein] dehydratase: BKP57_08135.
Step 16: trans-Dec-2-enoyl-[acp] => Decanoyl-[acp]. Decanoyl-[acp] + NAD+ <=> trans-Dec-2-enoyl-[acp] + NADH + H+ (R04961, EC 1.3.1.9). Catalysed by enoyl-[acyl-carrier protein] reductase I: BKP57_12075; enoyl-[acyl-carrier protein] reductase II: BKP57_16025. Alternatively: Decanoyl-[acp] + NADP+ <=> trans-Dec-2-enoyl-[acp] + NADPH + H+ (R04962, EC 1.3.1.10). Catalysed by enoyl-[acyl-carrier protein] reductase I: BKP57_12075.
Step 17: Decanoyl-[acp] + Malonyl-[acyl-carrier protein] => 3-Oxododecanoyl-[acp]. Decanoyl-[acp] + Malonyl-[acyl-carrier protein] <=> 3-Oxododecanoyl-[acp] + CO2 + Acyl-carrier protein (R04963, EC 2.3.1.179). Catalysed by 3-oxoacyl-[acyl-carrier-protein] synthase II: BKP57_03630.
Step 18: 3-Oxododecanoyl-[acp] => (3R)-3-Hydroxydodecanoyl-[acyl-carrier protein]. (3R)-3-Hydroxydodecanoyl-[acyl-carrier protein] + NADP+ <=> 3-Oxododecanoyl-[acp] + NADPH + H+ (R04964, EC 1.1.1.100). Catalysed by 3-oxoacyl-[acyl-carrier protein] reductase: BKP57_11675, BKP57_16110, BKP57_16970, BKP57_19745, BKP57_20235.
Step 19: (3R)-3-Hydroxydodecanoyl-[acyl-carrier protein] => trans-Dodec-2-enoyl-[acp]. (3R)-3-Hydroxydodecanoyl-[acyl-carrier protein] <=> trans-Dodec-2-enoyl-[acp] + H2O (R04965, EC 4.2.1.59). Catalysed by 3-hydroxyacyl-[acyl-carrier-protein] dehydratase: BKP57_08135.
Step 20: trans-Dodec-2-enoyl-[acp] => Dodecanoyl-[acyl-carrier protein]. Dodecanoyl-[acyl-carrier protein] + NAD+ <=> trans-Dodec-2-enoyl-[acp] + NADH + H+ (R04724, EC 1.3.1.9). Catalysed by enoyl-[acyl-carrier protein] reductase I: BKP57_12075; enoyl-[acyl-carrier protein] reductase II: BKP57_16025. Alternatively: Dodecanoyl-[acyl-carrier protein] + NADP+ <=> trans-Dodec-2-enoyl-[acp] + NADPH + H+ (R04725, EC 1.3.1.10). Catalysed by enoyl-[acyl-carrier protein] reductase I: BKP57_12075.
Step 21: Dodecanoyl-[acyl-carrier protein] + Malonyl-[acyl-carrier protein] => 3-Oxotetradecanoyl-[acp]. Dodecanoyl-[acyl-carrier protein] + Malonyl-[acyl-carrier protein] <=> 3-Oxotetradecanoyl-[acp] + CO2 + Acyl-carrier protein (R04726, EC 2.3.1.179). Catalysed by 3-oxoacyl-[acyl-carrier-protein] synthase II: BKP57_03630.
Step 22: 3-Oxotetradecanoyl-[acp] => (3R)-3-Hydroxytetradecanoyl-[acyl-carrier protein]. (3R)-3-Hydroxytetradecanoyl-[acyl-carrier protein] + NADP+ <=> 3-Oxotetradecanoyl-[acp] + NADPH + H+ (R04566, EC 1.1.1.100). Catalysed by 3-oxoacyl-[acyl-carrier protein] reductase: BKP57_11675, BKP57_16110, BKP57_16970, BKP57_19745, BKP57_20235.
Step 23: (3R)-3-Hydroxytetradecanoyl-[acyl-carrier protein] => trans-Tetradec-2-enoyl-[acp]. (3R)-3-Hydroxytetradecanoyl-[acyl-carrier protein] <=> trans-Tetradec-2-enoyl-[acp] + H2O (R04568, EC 4.2.1.59). Catalysed by 3-hydroxyacyl-[acyl-carrier-protein] dehydratase: BKP57_08135.
Step 24: trans-Tetradec-2-enoyl-[acp] => Tetradecanoyl-[acp]. Tetradecanoyl-[acp] + NAD+ <=> trans-Tetradec-2-enoyl-[acp] + NADH + H+ (R04966, EC 1.3.1.9). Catalysed by enoyl-[acyl-carrier protein] reductase I: BKP57_12075; enoyl-[acyl-carrier protein] reductase II: BKP57_16025. Alternatively: Tetradecanoyl-[acp] + NADP+ <=> trans-Tetradec-2-enoyl-[acp] + NADPH + H+ (R04967, EC 1.3.1.10). Catalysed by enoyl-[acyl-carrier protein] reductase I: BKP57_12075.
Step 25: Tetradecanoyl-[acp] + Malonyl-[acyl-carrier protein] => 3-Oxohexadecanoyl-[acp]. Tetradecanoyl-[acp] + Malonyl-[acyl-carrier protein] <=> 3-Oxohexadecanoyl-[acp] + CO2 + Acyl-carrier protein (R04968, EC 2.3.1.179). Catalysed by 3-oxoacyl-[acyl-carrier-protein] synthase II: BKP57_03630.
Step 26: 3-Oxohexadecanoyl-[acp] => (3R)-3-Hydroxypalmitoyl-[acyl-carrier protein]. (3R)-3-Hydroxypalmitoyl-[acyl-carrier protein] + NADP+ <=> 3-Oxohexadecanoyl-[acp] + NADPH + H+ (R04543, EC 1.1.1.100). Catalysed by 3-oxoacyl-[acyl-carrier protein] reductase: BKP57_11675, BKP57_16110, BKP57_16970, BKP57_19745, BKP57_20235.
Step 27: (3R)-3-Hydroxypalmitoyl-[acyl-carrier protein] => trans-Hexadec-2-enoyl-[acp]. (3R)-3-Hydroxypalmitoyl-[acyl-carrier protein] <=> trans-Hexadec-2-enoyl-[acp] + H2O (R04544, EC 4.2.1.59). Catalysed by 3-hydroxyacyl-[acyl-carrier-protein] dehydratase: BKP57_08135.
Step 28: trans-Hexadec-2-enoyl-[acp] => Hexadecanoyl-[acp]. Hexadecanoyl-[acp] + NAD+ <=> trans-Hexadec-2-enoyl-[acp] + NADH + H+ (R04969, EC 1.3.1.9). Catalysed by enoyl-[acyl-carrier protein] reductase I: BKP57_12075; enoyl-[acyl-carrier protein] reductase II: BKP57_16025. Alternatively: Hexadecanoyl-[acp] + NADP+ <=> trans-Hexadec-2-enoyl-[acp] + NADPH + H+ (R04970, EC 1.3.1.10). Catalysed by enoyl-[acyl-carrier protein] reductase I: BKP57_12075.

[beta-Oxidation (module M00087, complete in this genome)]
Step 1: Palmitoyl-CoA => trans-Hexadec-2-enoyl-CoA. Palmitoyl-CoA + FAD <=> trans-Hexadec-2-enoyl-CoA + FADH2 (R01279, EC 1.3.8.7). Catalysed by acyl-CoA dehydrogenase: BKP57_16445.
Step 2: trans-Hexadec-2-enoyl-CoA <=> (S)-3-Hydroxyhexadecanoyl-CoA. (S)-3-Hydroxyhexadecanoyl-CoA <=> trans-Hexadec-2-enoyl-CoA + H2O (R04738, EC 4.2.1.17). Catalysed by enoyl-CoA hydratase: BKP57_15990; enoyl-CoA hydratase: BKP57_02290, BKP57_04435.
Step 3: (S)-3-Hydroxyhexadecanoyl-CoA <=> 3-Oxopalmitoyl-CoA. (S)-3-Hydroxyhexadecanoyl-CoA + NAD+ <=> 3-Oxopalmitoyl-CoA + NADH + H+ (R04737, EC 1.1.1.35). Catalysed by 3-hydroxyacyl-CoA dehydrogenase: BKP57_18140.
Step 4: 3-Oxopalmitoyl-CoA <=> Tetradecanoyl-CoA + Acetyl-CoA. Tetradecanoyl-CoA + Acetyl-CoA <=> CoA + 3-Oxopalmitoyl-CoA (R03991, EC 2.3.1.16). Catalysed by acetyl-CoA acyltransferase: BKP57_16450, BKP57_18145.
Step 5: Tetradecanoyl-CoA => trans-Tetradec-2-enoyl-CoA. Tetradecanoyl-CoA + FAD <=> trans-Tetradec-2-enoyl-CoA + FADH2 (R03990, EC 1.3.8.7). Catalysed by acyl-CoA dehydrogenase: BKP57_16445.
Step 6: trans-Tetradec-2-enoyl-CoA <=> (S)-3-Hydroxytetradecanoyl-CoA. (S)-3-Hydroxytetradecanoyl-CoA <=> trans-Tetradec-2-enoyl-CoA + H2O (R04740, EC 4.2.1.17). Catalysed by enoyl-CoA hydratase: BKP57_15990; enoyl-CoA hydratase: BKP57_02290, BKP57_04435.
Step 7: (S)-3-Hydroxytetradecanoyl-CoA <=> 3-Oxotetradecanoyl-CoA. (S)-3-Hydroxytetradecanoyl-CoA + NAD+ <=> 3-Oxotetradecanoyl-CoA + NADH (R04739, EC 1.1.1.35). Catalysed by 3-hydroxyacyl-CoA dehydrogenase: BKP57_18140.
Step 8: 3-Oxotetradecanoyl-CoA <=> Lauroyl-CoA + Acetyl-CoA. Lauroyl-CoA + Acetyl-CoA <=> CoA + 3-Oxotetradecanoyl-CoA (R03858, EC 2.3.1.16). Catalysed by acetyl-CoA acyltransferase: BKP57_16450, BKP57_18145.
Step 9: Lauroyl-CoA => 2-trans-Dodecenoyl-CoA. Lauroyl-CoA + FAD <=> 2-trans-Dodecenoyl-CoA + FADH2 (R03857, EC 1.3.8.7). Catalysed by acyl-CoA dehydrogenase: BKP57_16445.
Step 10: 2-trans-Dodecenoyl-CoA <=> (S)-3-Hydroxydodecanoyl-CoA. (S)-3-Hydroxydodecanoyl-CoA <=> 2-trans-Dodecenoyl-CoA + H2O (R04170, EC 4.2.1.17). Catalysed by enoyl-CoA hydratase: BKP57_15990; enoyl-CoA hydratase: BKP57_02290, BKP57_04435.
Step 11: (S)-3-Hydroxydodecanoyl-CoA <=> 3-Oxododecanoyl-CoA. (S)-3-Hydroxydodecanoyl-CoA + NAD+ <=> 3-Oxododecanoyl-CoA + NADH + H+ (R04741, EC 1.1.1.35). Catalysed by 3-hydroxyacyl-CoA dehydrogenase: BKP57_18140.
Step 12: 3-Oxododecanoyl-CoA <=> Decanoyl-CoA + Acetyl-CoA. Decanoyl-CoA + Acetyl-CoA <=> CoA + 3-Oxododecanoyl-CoA (R04742, EC 2.3.1.16). Catalysed by acetyl-CoA acyltransferase: BKP57_16450, BKP57_18145.
Step 13: Decanoyl-CoA => trans-Dec-2-enoyl-CoA. Decanoyl-CoA + FAD <=> trans-Dec-2-enoyl-CoA + FADH2 (R04754, EC 1.3.8.7). Catalysed by acyl-CoA dehydrogenase: BKP57_16445.
Step 14: trans-Dec-2-enoyl-CoA <=> (S)-Hydroxydecanoyl-CoA. (S)-Hydroxydecanoyl-CoA <=> trans-Dec-2-enoyl-CoA + H2O (R04744, EC 4.2.1.17). Catalysed by enoyl-CoA hydratase: BKP57_15990; enoyl-CoA hydratase: BKP57_02290, BKP57_04435.
Step 15: (S)-Hydroxydecanoyl-CoA <=> 3-Oxodecanoyl-CoA. (S)-Hydroxydecanoyl-CoA + NAD+ <=> 3-Oxodecanoyl-CoA + NADH + H+ (R04743, EC 1.1.1.35). Catalysed by 3-hydroxyacyl-CoA dehydrogenase: BKP57_18140.
Step 16: 3-Oxodecanoyl-CoA <=> Octanoyl-CoA + Acetyl-CoA. Octanoyl-CoA + Acetyl-CoA <=> CoA + 3-Oxodecanoyl-CoA (R03778, EC 2.3.1.16). Catalysed by acetyl-CoA acyltransferase: BKP57_16450, BKP57_18145.
Step 17: Octanoyl-CoA => trans-Oct-2-enoyl-CoA. Octanoyl-CoA + FAD <=> trans-Oct-2-enoyl-CoA + FADH2 (R03777, EC 1.3.8.7). Catalysed by acyl-CoA dehydrogenase: BKP57_16445.
Step 18: trans-Oct-2-enoyl-CoA <=> (S)-3-Hydroxyoctanoyl-CoA. (S)-3-Hydroxyoctanoyl-CoA <=> trans-Oct-2-enoyl-CoA + H2O (R04746, EC 4.2.1.17). Catalysed by enoyl-CoA hydratase: BKP57_15990; enoyl-CoA hydratase: BKP57_02290, BKP57_04435.
Step 19: (S)-3-Hydroxyoctanoyl-CoA <=> 3-Oxooctanoyl-CoA. (S)-3-Hydroxyoctanoyl-CoA + NAD+ <=> 3-Oxooctanoyl-CoA + NADH + H+ (R04745, EC 1.1.1.35). Catalysed by 3-hydroxyacyl-CoA dehydrogenase: BKP57_18140.
Step 20: 3-Oxooctanoyl-CoA <=> Hexanoyl-CoA + Acetyl-CoA. Hexanoyl-CoA + Acetyl-CoA <=> CoA + 3-Oxooctanoyl-CoA (R04747, EC 2.3.1.16). Catalysed by acetyl-CoA acyltransferase: BKP57_16450, BKP57_18145.
Step 21: Hexanoyl-CoA => trans-Hex-2-enoyl-CoA. Hexanoyl-CoA + FAD <=> trans-Hex-2-enoyl-CoA + FADH2 (R04751, EC 1.3.8.1, 1.3.8.7). Catalysed by butyryl-CoA dehydrogenase: BKP57_08405; acyl-CoA dehydrogenase: BKP57_16445.
Step 22: trans-Hex-2-enoyl-CoA <=> (S)-Hydroxyhexanoyl-CoA. (S)-Hydroxyhexanoyl-CoA <=> trans-Hex-2-enoyl-CoA + H2O (R04749, EC 4.2.1.17). Catalysed by enoyl-CoA hydratase: BKP57_15990.
Step 23: (S)-Hydroxyhexanoyl-CoA <=> 3-Oxohexanoyl-CoA. (S)-Hydroxyhexanoyl-CoA + NAD+ <=> 3-Oxohexanoyl-CoA + NADH + H+ (R04748, EC 1.1.1.35). Catalysed by 3-hydroxyacyl-CoA dehydrogenase: BKP57_18140.
Step 24: 3-Oxohexanoyl-CoA <=> Butanoyl-CoA + Acetyl-CoA. Acetyl-CoA + Butanoyl-CoA <=> CoA + 3-Oxohexanoyl-CoA (R01177, EC 2.3.1.16, 2.3.1.9). Catalysed by acetyl-CoA C-acetyltransferase: BKP57_08420; acetyl-CoA acyltransferase: BKP57_16450, BKP57_18145.
Step 25: Butanoyl-CoA <=> Crotonoyl-CoA. Butanoyl-CoA + FAD <=> FADH2 + Crotonoyl-CoA (R01175, EC 1.3.8.1, 1.3.8.7). Catalysed by butyryl-CoA dehydrogenase: BKP57_08405; acyl-CoA dehydrogenase: BKP57_16445.
Step 26: Crotonoyl-CoA <=> (S)-3-Hydroxybutanoyl-CoA. (S)-3-Hydroxybutanoyl-CoA <=> Crotonoyl-CoA + H2O (R03026, EC 4.2.1.17). Catalysed by enoyl-CoA hydratase: BKP57_15990; enoyl-CoA hydratase: BKP57_02290, BKP57_04435.
Step 27: (S)-3-Hydroxybutanoyl-CoA <=> Acetoacetyl-CoA. (S)-3-Hydroxybutanoyl-CoA + NAD+ <=> Acetoacetyl-CoA + NADH + H+ (R01975, EC 1.1.1.35). Catalysed by 3-hydroxyacyl-CoA dehydrogenase: BKP57_18140.
Step 28: Acetoacetyl-CoA <=> Acetyl-CoA. 2 Acetyl-CoA <=> CoA + Acetoacetyl-CoA (R00238, EC 2.3.1.16, 2.3.1.9). Catalysed by acetyl-CoA C-acetyltransferase: BKP57_08420; acetyl-CoA acyltransferase: BKP57_16450, BKP57_18145.

[Fatty acid biosynthesis, initiation (module M00082, complete in this genome)]
Step 1: Acetyl-CoA => Malonyl-CoA. ATP + Acetyl-CoA + HCO3- <=> ADP + Orthophosphate + Malonyl-CoA (R00742, EC 6.4.1.2). Catalysed by acetyl-CoA carboxylase, biotin carboxylase subunit: BKP57_00695, BKP57_20770; acetyl-CoA carboxylase carboxyl transferase subunit alpha: BKP57_02540; acetyl-CoA carboxylase carboxyl transferase subunit beta: BKP57_02545; acetyl-CoA carboxylase biotin carboxyl carrier protein: BKP57_00700, BKP57_20775.
Step 2: Malonyl-CoA => Malonyl-[acyl-carrier protein]. Malonyl-CoA + Acyl-carrier protein <=> CoA + Malonyl-[acyl-carrier protein] (R01626, EC 2.3.1.39). Catalysed by [acyl-carrier-protein] S-malonyltransferase: BKP57_19740.
Step 3: From the substrate of step 1: Acetyl-CoA => Acetyl-[acyl-carrier protein]. Reaction R01624. No gene is listed for this step.
Step 4: Acetyl-[acyl-carrier protein] + Malonyl-[acyl-carrier protein] => Acetoacetyl-[acp]. Reaction R04355 (BKP57_03630), as in step 1 of module M00083.
  Alternative to steps 3-4: Acetyl-CoA + Malonyl-[acyl-carrier protein] => Acetoacetyl-[acp]. Acetyl-CoA + Malonyl-[acyl-carrier protein] <=> Acetoacetyl-[acp] + CoA + CO2 (R10707, EC 2.3.1.180). Catalysed by 3-oxoacyl-[acyl-carrier-protein] synthase III: BKP57_03635, BKP57_09770.

[Further reactions]
  Hexadecanoic acid => Palmitoyl-CoA. ATP + Hexadecanoic acid + CoA <=> AMP + Palmitoyl-CoA + Diphosphate (R01280, EC 6.2.1.3). Catalysed by long-chain-fatty-acid---CoA ligase: BKP57_02300, BKP57_03785.
  Hexadecanoyl-[acp] => 3-Oxostearoyl-[acp]. Hexadecanoyl-[acp] + Malonyl-[acyl-carrier protein] <=> 3-Oxostearoyl-[acp] + Acyl-carrier protein + CO2 (R07762, EC 2.3.1.179). Catalysed by 3-oxoacyl-[acyl-carrier-protein] synthase II: BKP57_03630.
  3-Oxostearoyl-[acp] => (3R)-3-Hydroxyoctadecanoyl-[acyl-carrier protein]. 3-Oxostearoyl-[acp] + NADPH + H+ <=> (3R)-3-Hydroxyoctadecanoyl-[acyl-carrier protein] + NADP+ (R07763, EC 1.1.1.100). Catalysed by 3-oxoacyl-[acyl-carrier protein] reductase: BKP57_11675, BKP57_16110, BKP57_16970, BKP57_19745, BKP57_20235.
  (3R)-3-Hydroxyoctadecanoyl-[acyl-carrier protein] => (2E)-Octadecenoyl-[acp]. (3R)-3-Hydroxyoctadecanoyl-[acyl-carrier protein] <=> (2E)-Octadecenoyl-[acp] + H2O (R07764, EC 2.3.1.-, 4.2.1.-). Catalysed by 3-hydroxyacyl-[acyl-carrier-protein] dehydratase: BKP57_08135.
  (2E)-Octadecenoyl-[acp] => Octadecanoyl-[acyl-carrier protein]. (2E)-Octadecenoyl-[acp] + NADH + H+ <=> Octadecanoyl-[acyl-carrier protein] + NAD+ (R07765, EC 1.3.1.9). Catalysed by enoyl-[acyl-carrier protein] reductase I: BKP57_12075; enoyl-[acyl-carrier protein] reductase II: BKP57_16025.

[Modules complete in this genome]
  beta-Oxidation, acyl-CoA synthesis (M00086)
  Fatty acid biosynthesis, initiation (M00082)
  Fatty acid biosynthesis, elongation (M00083)
  beta-Oxidation (M00087)
